pyruvate fermentation to butanol II (engineered) in Hyphomicrobium nitrativorans
Subsystem of Hyphomicrobium-nitrativorans (paromita98/RECONSTRUCTION-OF-GENOME-SCALE-METABOLIC-MODEL), a genome-scale metabolic model of Hyphomicrobium nitrativorans. It holds 24 reactions and 5 genes.

1. Acetyl-CoA:acetyl-CoA C-acetyltransferase, EC 2.3.1.9
   2 Acetyl-CoA <=> CoA + Acetoacetyl-CoA  (cytosol)
   Genes: NC_022997_1_2401796_2400630 or NC_022997_1_627319_626147 or NC_022997_1_964539_965708

2. (S)-3-Hydroxybutanoyl-CoA:NAD+ oxidoreductase, EC 1.1.1.35
   NAD + (S)-3-Hydroxybutyryl-CoA <=> H+ + NADH + Acetoacetyl-CoA  (cytosol)
   Genes: NC_022997_1_2403866_2401920

3. butanoyl-CoA:acetyl-CoA C-butanoyltransferase, EC 2.3.1.9, 2.3.1.16
   Acetyl-CoA + Butyryl-CoA <=> CoA + 3-Oxohexanoyl-CoA  (cytosol)
   Genes: NC_022997_1_2401796_2400543

4. (S)-Hydroxyhexanoyl-CoA:NAD+ oxidoreductase, EC 1.1.1.35
   NAD + (S)-Hydroxyhexanoyl-CoA <=> H+ + NADH + 3-Oxohexanoyl-CoA  (cytosol)
   Genes: NC_022997_1_2403866_2401920

5. (S)-3-Hydroxybutanoyl-CoA hydro-lyase, EC 4.2.1.55
   (S)-3-Hydroxybutyryl-CoA <=> H2O + Crotonyl-CoA  (cytosol)

6. (3R)-3-Hydroxybutanoyl-CoA hydro-lyase, EC 4.2.1.55
   (R)-3-Hydroxybutanoyl-CoA <=> H2O + Crotonyl-CoA  (cytosol)

7. rxn03874, EC 4.2.1.55
   H+ + H2O + Crotonyl-CoA <=> 3-Hydroxybutanoyl-CoA  (cytosol)

8. (S)-3-Hydroxyhexadecanoyl-CoA:NAD+ oxidoreductase, EC 1.1.1.35
   NAD + (S)-3-Hydroxyhexadecanoyl-CoA <=> H+ + NADH + 3-Oxopalmitoyl-CoA  (cytosol)
   Genes: NC_022997_1_2403866_2401920

9. (S)-3-Hydroxydodecanoyl-CoA:NAD+ oxidoreductase, EC 1.1.1.35
   NAD + (S)-3-Hydroxydodecanoyl-CoA <=> H+ + NADH + 3-Oxododecanoyl-CoA  (cytosol)
   Genes: NC_022997_1_2403866_2401920

10. (S)-Hydroxydecanoyl-CoA:NAD+ oxidoreductase, EC 1.1.1.35
   NAD + (S)-Hydroxydecanoyl-CoA <=> H+ + NADH + 3-Oxodecanoyl-CoA  (cytosol)
   Genes: NC_022997_1_2403866_2401920

11. (S)-Hydroxyoctanoyl-CoA:NAD+ oxidoreductase, EC 1.1.1.35
   NAD + (S)-Hydroxyoctanoyl-CoA <=> H+ + NADH + 3-Oxooctanoyl-CoA  (cytosol)
   Genes: NC_022997_1_2403866_2401920

12. 3alpha,7alpha,24-trihydroxy-5beta-cholestanoyl-CoA:NAD+ oxidoreductase, EC 1.1.1.35
   NAD + 3alpha,7alpha,24-Trihydroxy-5beta-cholestanoyl-CoA <=> H+ + NADH + 3alpha,7alpha-Dihydroxy-5beta-24-oxocholestanoyl-CoA  (cytosol)
   Genes: NC_022997_1_2403866_2401920

13. 3alpha,7alpha,12alpha,24-tetrahydroxy-5beta-cholestanoyl-CoA:NAD+ oxidoreductase, EC 1.1.1.35
   NAD + 3alpha,7alpha,12alpha,24-Tetrahydroxy-5beta-cholestanoyl-CoA <=> H+ + NADH + 3alpha,7alpha,12alpha-Trihydroxy-5beta-24-oxocholestanoyl-CoA  (cytosol)
   Genes: NC_022997_1_2403866_2401920

14. 3alpha,7alpha,12alpha,24-tetrahydroxy-5beta-cholestanoyl-CoA:NAD+ oxidoreductase, EC 1.1.1.35
   NAD + (24R,25R)-3alpha,7alpha,12alpha,24-Tetrahydroxy-5beta-cholestan-26- oyl-CoA <=> H+ + NADH + 3alpha,7alpha,12alpha-Trihydroxy-5beta-24-oxocholestanoyl-CoA  (cytosol)
   Genes: NC_022997_1_2403866_2401920

15. (3S)-3-Hydroxyacyl-CoA:NAD+ oxidoreductase, EC 1.1.1.35
   NAD + (Hydroxymethylphenyl)succinyl-CoA <=> H+ + NADH + Benzoylsuccinyl-CoA  (cytosol)
   Genes: NC_022997_1_2403866_2401920

16. (S)-3-hydroxyacyl-CoA:NAD+ oxidoreductase, EC 1.1.1.35
   H+ + NADH + 3-Oxoadipyl-CoA => NAD + (3S)-3-Hydroxyadipyl-CoA  (cytosol)
   Genes: NC_022997_1_2403866_2401920

17. (3S)-3-Hydroxyacyl-CoA:NAD+ oxidoreductase, EC 1.1.1.35
   NAD + (S)-3-Hydroxyacyl-CoA <=> H+ + NADH + 3-Oxoacyl-CoA  (cytosol)
   Genes: NC_022997_1_2403866_2401920

18. (S)-3-Hydroxytetradecanoyl-CoA:NAD+ oxidoreductase, EC 1.1.1.35
   H+ + NADH + 3-Oxotetradecanoyl-CoA => NAD + (S)-3-Hydroxytetradecanoyl-CoA  (cytosol)
   Genes: NC_022997_1_2403866_2401920

19. rxn07680, EC 1.1.1.35
   NAD + 3-Hydroxy-OPC8-CoA <=> H+ + NADH + 3-Oxo-OPC8-CoA  (cytosol)
   Genes: NC_022997_1_2403866_2401920

20. rxn07684, EC 1.1.1.35
   NAD + 3-Hydroxy-OPC6-CoA <=> H+ + NADH + 3-Oxo-OPC6-CoA  (cytosol)
   Genes: NC_022997_1_2403866_2401920

21. rxn07688, EC 1.1.1.35
   NAD + 3-Hydroxy-OPC4-CoA <=> H+ + NADH + 3-Oxo-OPC4-CoA  (cytosol)
   Genes: NC_022997_1_2403866_2401920

22. 3-hydroxy-5-methylhex-4-enoyl-CoA:NAD+ oxidoreductase, EC 1.1.1.35
   NAD + 3-Hydroxy-5-methylhex-4-enoyl-CoA <=> H+ + NADH + 5-Methyl-3-oxo-4-hexenoyl-CoA  (cytosol)
   Genes: NC_022997_1_2403866_2401920

23. 3-hydroxyacyl-CoA dehydrogenase (3-oxooctadecanoyl-CoA), EC 1.1.1.35
   NAD + (S)-3-Hydroxyoctadecanoyl-CoA => H+ + NADH + 3-Oxostearoyl-CoA  (cytosol)
   Genes: NC_022997_1_2403866_2401920

24. 3-Hydroxy-2-methylpropanoate:NAD+ oxidoreductase, EC 1.1.1.35
   NAD + (2R)-3-hydroxy-2-methylpropanoate <=> H+ + NADH + (2S)-2-methyl-3-oxopropanoate  (cytosol)
   Genes: NC_022997_1_2403866_2401920

Genes: NC_022997_1_2401796_2400630, NC_022997_1_627319_626147, NC_022997_1_964539_965708, NC_022997_1_2401796_2400543, NC_022997_1_2403866_2401920